glutaminyl-tRNAgln biosynthesis via transamidation in an organism or community that the file does not name
Subsystem of bin_004 (David-Lee86/min-com-choc), a genome-scale metabolic model of an organism or community that the file does not name. It holds 4 reactions and 1 gene.

reaction | equation | compartment | EC | gene rule | PMID
L-Glutamine amidohydrolase | L-glutamine + H2O => L-glutamate + ammonia + H+ | cytosol | - | - | -
RXN-9386 | a tRNAGln + L-glutamate + ATP => an L-glutamyl-[tRNAGln] + AMP + diphosphate | cytosol | - | bin_004_contig4_4893_6389_- | -
RXN-20082 | ATP + an L-glutamyl-[tRNAGln] => a 5-phosphooxy-L-glutamyl-[tRNAGln] + ADP | cytosol | - | - | -
RXN-20083 | a 5-phosphooxy-L-glutamyl-[tRNAGln] + ammonia => an L-glutaminyl-[tRNAGln] + phosphate | cytosol | - | - | -